# De Novo Triacylglycerol Biosynthesis TG(22:0/a-15:0/a-13:0) (PW143892)

Organism: Mus musculus
Category: Metabolic
Propagated by homology from PW037277

## Reactions among these elements
1. Dihydroxyacetone phosphate + NADH => Glycerol 3-phosphate + NAD; catalyst: Glycerol-3-phosphate dehydrogenase [NAD(+)], cytoplasmic (Gpd1)
2. Docosanoyl-CoA + Glycerol 3-phosphate => Coenzyme A + LysoPA(22:0/0:0); catalyst: Glycerol-3-phosphate acyltransferase (Gpam)
3. LysoPA(22:0/0:0) + Anteisopentadecanoyl-CoA => Coenzyme A + PA(22:0/a-15:0); catalyst: 1-Acyl-sn-glycerol-3-phosphate acyltransferase (Agpat2)
4. PA(22:0/a-15:0) + Water => DG(22:0/a-15:0/0:0) + Phosphate; catalyst: Phosphatidate phosphatase (Lpin1)
5. DG(22:0/a-15:0/0:0) + Anteisotridecanoyl-CoA => TG(22:0/a-15:0/a-13:0) + Coenzyme A; catalyst: Diacylglycerol O-acyltransferase

## Proteins
Glycerol-3-phosphate dehydrogenase [NAD(+)], cytoplasmic (Gpd1, P13707); Glycerol-3-phosphate dehydrogenase [NAD(+)], cytoplasmic (Gpd1, Q5DTS5); Glycerol-3-phosphate acyltransferase; 1-acyl-sn-glycerol-3-phosphate acyltransferase

## Genes in the diagram
Gpam, Agpat1, Lpin1, Dgat1

## Metabolites
Anteisopentadecanoyl-CoA; Anteisotridecanoyl-CoA; Coenzyme A; DG(22:0/a-15:0/0:0); Dihydroxyacetone phosphate; Docosanoyl-CoA; Glycerol 3-phosphate; Hydrogen Ion; LysoPA(22:0/0:0); NAD; NADH; PA(22:0/a-15:0); Phosphate; TG(22:0/a-15:0/a-13:0); Water

## Description
A triglyceride (TG, triacylglycerol, TAG, or triacylglyceride) is an ester derived from glycerol and three fatty acids. Triglycerides are the main constituents of body fat in humans and other animals, as well as vegetable fat. They are also present in the blood to enable the bidirectional transference of adipose fat and blood glucose from the liver, and are a major component of human skin oils. (Wikipedia) De novo biosynthesis of triglycerides is also known as the phosphatidic acid pathway, and it is mainly associated with the liver and adipose tissue. All membrane-localized enzymes are coloured dark green in the image. First, dihydroxyacetone phosphate (or glycerone phosphate) from glycolysis is used by the cytosolic enzyme glycerol-3-phosphate dehydrogenase [NAD(+)] to synthesize sn-glycerol 3-phosphate. Second, the mitochondrial outer membrane enzyme glycerol-3-phosphate acyltransferase esterifies an acyl-group to the sn-1 position of sn-glycerol 3-phosphate to form 1-acyl-sn-glycerol 3-phosphate (lysophosphatidic acid or LPA). The next three steps are localized to the endoplasmic reticulum membrane. The enzyme 1-acyl-sn-glycerol-3-phosphate acyltransferase converts LPA into phosphatidic acid (1,2-diacyl-sn-glycerol 3-phosphate) by esterifying an acyl-group to the sn-2 position of the glycerol backbone. Next, magnesium-dependent phosphatidate phosphatase catalyzes the conversion of phosphatidic acid into diacylglycerol. Last, the enzyme diacylglycerol O-acyltransferase synthesizes triacylglycerol from diacylglycerol and a fatty acyl-CoA.